One subsystem of Model Exported from COBRA Toolbox (emilpaulitz/PCM), a genome-scale metabolic model of an organism or community that the file does not name: 4 reactions and 3 genes.

1. ATP:UDP phosphotransferase, EC 2.7.4.6
   Adenosine 5-triphosphate + Uridine diphosphate + 0.00285532 prot_G01164 -> Adenosine 5-diphosphate + Uridine triphosphate  (chloroplast)
   Genes: ATTaz_0_4G31020

2. ATP:UMP phosphotransferase (reversible), EC 2.7.4.14, 2.7.4.22
   Adenosine 5-diphosphate + Uridine diphosphate + 1.17539 prot_Q9LSA9 -> Adenosine 5-triphosphate + Uridine 5-phosphate  (chloroplast)
   Genes: At3g18680

3. ATP:UDP phosphotransferase, EC 2.7.4.6
   Adenosine 5-triphosphate + Uridine diphosphate + 0.00284732 prot_G01485 -> Adenosine 5-diphosphate + Uridine triphosphate  (chloroplast)
   Genes: ATTaz_0_5G61670

4. ATP:UMP phosphotransferase, EC 2.7.4.14, 2.7.4.22
   Adenosine 5-triphosphate + Uridine 5-phosphate + 1.17539 prot_Q9LSA9 -> Adenosine 5-diphosphate + Uridine diphosphate  (chloroplast)
   Genes: At3g18680

Subsystem: MetaCyc:UTP and CTP de novo biosynthesis